KB18 (AGStecher/OMM12-Resource): L-phenylalanine degradation VI (Stickland reaction)
Organism: Acutalibacter muris
3 reactions and 1 gene.

reaction | equation | compartment | EC | gene rule | PMID
L-Tryptophan:2-oxoglutarate aminotransferase | 2-Oxoglutarate + L-Tryptophan ⇌ L-Glutamate + Indolepyruvate | cytosol | 2.6.1.1, 2.6.1.57, 2.6.1.27 | QQR32018_1 | -
L-Phenylalanine:2-oxoglutarate aminotransferase | 2-Oxoglutarate + L-Phenylalanine ⇌ L-Glutamate + Phenylpyruvate | cytosol | 2.6.1.1, 2.6.1.57, 2.6.1.27 | QQR32018_1 | -
5-Hydroxy-L-tryptophan:2-oxoglutarate aminotransferase | 2-Oxoglutarate + 5-Hydroxy-L-tryptophan ⇌ L-Glutamate + 5-Hydroxyindolepyruvate | cytosol | 2.6.1.1, 2.6.1.57, 2.6.1.27 | QQR32018_1 | -